# Vitamin B6 metabolism - Micrococcus sp. HOU01
KEGG pathway micu00750
Organism: Micrococcus sp. HOU01 (Prokaryotes > Bacteria > Actinomycetota > Micrococcus)
The steps and any description are KEGG's general ones. This genome's genes are matched to them by orthology.
Only part of this genome's gene assignments is listed here.
Class: Metabolism > Metabolism of cofactors and vitamins

## Reactions
* 2-Oxo-3-hydroxy-4-phosphobutanoate <=> O-Phospho-4-hydroxy-L-threonine. O-Phospho-4-hydroxy-L-threonine + 2-Oxoglutarate <=> 2-Oxo-3-hydroxy-4-phosphobutanoate + L-Glutamate (R05085, EC 2.6.1.52). Catalysed by phosphoserine aminotransferase: serC (SOY78_10650).
* D-Ribose 5-phosphate + D-Glyceraldehyde 3-phosphate + L-Glutamine => Pyridoxal phosphate. D-Ribose 5-phosphate + D-Glyceraldehyde 3-phosphate + L-Glutamine <=> Pyridoxal phosphate + L-Glutamate + 3 H2O + Orthophosphate (R10089, EC 4.3.3.6). Catalysed by pyridoxal 5'-phosphate synthase pdxS subunit: pdxS (SOY78_02605); pyridoxal 5'-phosphate synthase pdxT subunit: pdxT (SOY78_02610).
* O-Phospho-4-hydroxy-L-threonine => 4-Hydroxy-L-threonine. O-Phospho-4-hydroxy-L-threonine + H2O <=> 4-Hydroxy-L-threonine + Orthophosphate (R05086, EC 4.2.3.1). Catalysed by threonine synthase: thrC (SOY78_08600).

## Modules complete in this genome
* Pyridoxal phosphate biosynthesis, R5P + glyceraldehyde-3P + glutamine => pyridoxal-P (M00916)
